Taurine and hypotaurine metabolism in Pseudomonas fulva 12-X
Subsystem of KBase model GCF_000213805.1, a genome-scale metabolic model of Pseudomonas fulva 12-X. It holds 3 reactions and 4 genes.
The model file names no subsystems; reactions are grouped by the subsystem or pathway that their identifiers have in BiGG, VMH, KEGG or MetaCyc, so a group may be only a fragment of its pathway.

1. ATP:acetate phosphotransferase, EC 2.7.2.1, 2.7.2.15
   ATP + Acetate <-> ADP + Acetylphosphate  (cytosol)
   Genes: PSEFU_RS16900

2. acetyl-CoA:phosphate acetyltransferase, EC 2.3.1.8
   Phosphate + Acetyl-CoA <-> CoA + Acetylphosphate  (cytosol)
   Genes: PSEFU_RS16905

3. Taurine, 2-oxoglutarate:O2 oxidoreductase (sulfite-forming), EC 1.14.11.17
   O2 + 2-Oxoglutarate + Taurine -> CO2 + Succinate + Sulfite + Aminoacetaldehyde  (cytosol)
   Genes: PSEFU_RS01160 and PSEFU_RS11975